Urea cycle in Streptococcus pneumoniae SP23 BS72
Subsystem of AGORA2 Streptococcus pneumoniae SP23 BS72, a genome-scale metabolic model of Streptococcus pneumoniae SP23 BS72, version 2.01. It holds 4 reactions and 2 genes.

reaction | equation | compartment | EC | gene rule | PMID
G5SADs: L-Glutamate 5-Semialdehyde Dehydratase (Spontaneous) | L-Glutamate 5-semialdehyde => 1-Pyrroline-5-carboxylate + Water + proton | cytosol | - | - | -
OCBT: ornithine carbamoyltransferase | Carbamoyl phosphate + Ornithine <=> L-citrulline + proton + hydrogenphosphate | cytosol | 2.1.3.3 | 406563.4.768_21.peg | -
ORNDC: Ornithine Decarboxylase | proton + Ornithine => Carbon dioxide + Putrescine | cytosol | 4.1.1.17 | - | -
SPMS: Spermidine Synthase | S-Adenosylmethioninamine + Putrescine => 5-Methylthioadenosine + proton + Spermidine | cytosol | 2.5.1.16 | CGSSP23BS72_RS15545 | -

Genes: 406563.4.768_21.peg, CGSSP23BS72_RS15545